One subsystem of AGORA2 Salmonella enterica subsp enterica serovar Agona str 21 H 10, a genome-scale metabolic model of Salmonella enterica subsp enterica serovar Agona str 21 H 10, version 2.01: 12 reactions and 20 genes.

1. S-Alkyl-L-cysteine S-oxide alkyl-sulfenate-lyase
   S-Alkyl-L-cysteine S-oxide ⇌ 2-aminoacrylic acid + Alkyl sulfenate  (cytosol)
   Genes: SA21_RS08655 or WP_000130270.1

2. thiol-containing-reductant:hydroperoxide oxidoreductase
   2 Aryl thiol + Hydroperoxide ⇌ Water + alcohol + Oxidized thiol-containing reductant (R-S-S-R)  (cytosol)
   Genes: WP_000152297.1 or WP_001068686.1

3. 2-mercaptoethanesulfonate,acetoacetate:NADP+ oxidoreductase
   Acetoacetate + Coenzyme M + Nicotinamide adenine dinucleotide phosphate ⇌ Carbon dioxide + Nicotinamide adenine dinucleotide phosphate - reduced + 2-(2-Oxopropylthio)ethanesulfonate  (cytosol)
   Genes: WP_000537407.1

4. S-Methyl-3-phospho-1-thio-D-glycerate phosphohydrolase
   Water + S-Methyl-3-phospho-1-thio-D-glycerate ⇌ proton + S-Methyl-1-thio-D-glycerate + hydrogenphosphate  (cytosol)
   Genes: WP_000359652.1 or SA21_RS28670

5. Sulfoacetaldehyde acetyltransferase, EC 2.3.3.15
   hydrogenphosphate + Sulfoacetaldehyde → Acetyl phosphate + proton + Sulfite  (cytosol)
   Genes: SA21_RS17675 or WP_000132749.1

6. sulfite reductase (NADPH2), EC 1.8.1.2
   5 proton + 3 Nicotinamide adenine dinucleotide phosphate - reduced + Sulfite → 3 Water + Hydrogen sulfide + 3 Nicotinamide adenine dinucleotide phosphate  (cytosol)
   Genes: 1265650.3.130_14.peg or 1265650.3.131_15.peg

7. Thiosulfate thiol sulfurtransferase
   2 Reduced glutathione + thiosulfate(2-) ⇌ Oxidized glutathione + Hydrogen sulfide + Sulfite  (cytosol)
   Genes: WP_000143862.1

8. Thiosulfate Sulfurtransferase, EC 2.8.1.1
   hydrogen cyanide + thiosulfate(2-) ⇌ proton + Sulfite + thiocyanate  (cytosol)
   Genes: SA21_RS10730

9. Sulfate adenyltransferase, EC 2.7.7.4
   ATP + GTP + Water + sulfate → 5-adenylyl sulfate(2-) + GDP + hydrogenphosphate + Diphosphate  (cytosol)
   Genes: SA21_RS07530 and (SA21_RS07535 or WP_000372384.1)

10. 3-Phosphoadenylylsulfate:triglucosyl-1-O-alkyl-2-O-acylglycerol 6-sulfotransferase
   alpha-D-Glucosyl-1,6-alpha-D-glucosyl-1,6-alpha-D-glucosyl-1,3-1-O- alkyl-2-O-acylglycerol + Phosphoadenosine phosphosulfate ⇌ 6-Sulfo-alpha-D-glucosyl-1,6-alpha-D-glucosyl-1,6-alpha-D-glucosyl- 1,3-1-O-alkyl-2-O-acylglycerol + proton + adenosine 3,5-bismonophosphate(4-)  (cytosol)
   Genes: WP_000899638.1 or WP_000460265.1

11. AMP,sulfite:thioredoxin-disulfide oxidoreductase(adenosine-5-phosphosulfate-forming), EC 1.8.4.10
   Water + Phosphoadenosine phosphosulfate + Reduced thioredoxin → AMP + 2 proton + hydrogenphosphate + Sulfite + Oxidized thioredoxin  (cytosol)
   Genes: unknown gene and SA21_RS07590

12. Thioredoxin reductase (EC 1.8.1.9)
   proton + Nicotinamide adenine dinucleotide phosphate - reduced + Oxidized thioredoxin ⇌ Nicotinamide adenine dinucleotide phosphate + Reduced thioredoxin  (cytosol)
   Genes: SA21_RS26420

Subsystem: Sulfur metabolism